ATLASmodel_new (apachecolab/GEM-Generation-Pipeline): Reactions with no subsystem (part 333 of 453)
Organism: an organism or community that the file does not name
133845 reactions.

96696. R89825
   Sedoheptulose 1,7-bisphosphate + Orthophosphoric monoester <=> Monoterpenyl diphosphate + Sedoheptulose 7-phosphate

96697. R94393
   D-Mannitol 1-phosphate + Orthophosphoric monoester <=> Mannitol + Monoterpenyl diphosphate

96698. R94485
   Xanthosine 5'-phosphate + Orthophosphoric monoester <=> Xanthosine + Monoterpenyl diphosphate

96699. R94436
   Xanthosine 5'-phosphate + di-trans,poly-cis-Undecaprenol <=> all-trans-Undecaprenyl phosphate + Xanthosine

96700. R94437
   Xanthosine 5'-phosphate + 8-Oxo-dGMP <=> Xanthosine + 8-Oxo-dGDP

96701. R94439
   Xanthosine 5'-phosphate + Clitidine <=> Xanthosine + Clitidine 5'-phosphate

96702. R94440
   Xanthosine 5'-phosphate + N7-Methylguanosine <=> Xanthosine + 7-Methylguanosine 5'-phosphate

96703. R94445
   Xanthosine 5'-phosphate + trans,octacis-Decaprenylphospho-beta-D-ribofuranose <=> Xanthosine + trans,octacis-Decaprenylphospho-beta-D-ribofuranose 5-phosphate

96704. R94446
   Xanthosine 5'-phosphate + Phytyl phosphate <=> Xanthosine + Phytyl diphosphate

96705. R94447
   Xanthosine 5'-phosphate + Glucoselysine <=> Xanthosine + Glucoselysine-6-phosphate

96706. R94448
   Xanthosine 5'-phosphate + Thiamin monophosphate <=> Thiamin diphosphate + Xanthosine

96707. R94450
   Xanthosine 5'-phosphate + O-Alkylglycerone <=> Xanthosine + O-Alkylglycerone phosphate

96708. R94451
   Xanthosine 5'-phosphate + alpha,alpha-Trehalose <=> alpha,alpha'-Trehalose 6-phosphate + Xanthosine

96709. R94452
   Xanthosine 5'-phosphate + D-Ribose 5-diphosphate <=> Xanthosine + Ribose triphosphate

96710. R94454
   Xanthosine 5'-phosphate + (2E,6E)-Farnesol <=> Xanthosine + trans,trans-Farnesyl phosphate

96711. R94456
   Xanthosine 5'-phosphate + Dihydrostreptomycin 6-phosphate <=> Dihydrostreptomycin 3'alpha,6-bisphosphate + Xanthosine

96712. R93285
   Deoxyribonucleotide + Dihydrostreptomycin 3'alpha,6-bisphosphate <=> Deoxynucleoside diphosphate + Dihydrostreptomycin 3'alpha-phosphate

96713. R93260
   Deoxyribonucleotide + Nicotinate D-ribonucleotide <=> Deoxynucleoside diphosphate + Nicotinate D-ribonucleoside

96714. R93261
   Deoxyribonucleotide + Sucrose 6'-phosphate <=> Sucrose + Deoxynucleoside diphosphate

96715. R93263
   Deoxyribonucleotide + L-Fuculose 1-phosphate <=> L-Rhamnulose + Deoxynucleoside diphosphate

96716. R93264
   Deoxyribonucleotide + L-Histidinol phosphate <=> L-Histidinol + Deoxynucleoside diphosphate

96717. R93265
   Deoxyribonucleotide + O-Phospho-L-homoserine <=> L-Homoserine + Deoxynucleoside diphosphate

96718. R82687
   L-Homoserine + 3'-Ribonucleotide <=> Nucleoside + O-Phospho-L-homoserine

96719. R82716
   L-Homoserine + Nucleoside 2'-phosphate <=> Nucleoside + O-Phospho-L-homoserine

96720. R83041
   Inosine + Nucleoside 5'-phosphoacylate <=> Nucleoside + 5'-Acylphosphoinosine

96721. R130563
   H2O + 5'-Acylphosphoadenosine <=> Ammonia + 5'-Acylphosphoinosine

96722. R87902
   Thiamine + 3'-Ribonucleotide <=> Nucleoside + Thiamin monophosphate

96723. R87939
   Thiamine + Nucleoside 2'-phosphate <=> Nucleoside + Thiamin monophosphate

96724. R88106
   Xylitol + 3'-Ribonucleotide <=> Nucleoside + D-Ribitol 5-phosphate

96725. R88137
   Xylitol + Nucleoside 2'-phosphate <=> Nucleoside + D-Ribitol 5-phosphate

96726. R88623
   Mannitol + Nucleoside 2'-phosphate <=> D-Mannitol 1-phosphate + Nucleoside

96727. R88609
   Mannitol + Shikimate 3-phosphate <=> Shikimate + D-Mannitol 1-phosphate

96728. R87927
   Thiamine + Shikimate 3-phosphate <=> Shikimate + Thiamin monophosphate

96729. R88126
   Xylitol + Shikimate 3-phosphate <=> Shikimate + D-Ribitol 5-phosphate

96730. R89192
   (R)-Mevalonate + Shikimate 3-phosphate <=> Shikimate + (R)-5-Phosphomevalonate

96731. R90661
   Cytidine + Shikimate 3-phosphate <=> CMP + Shikimate

96732. R91505
   Deoxyuridine + Shikimate 3-phosphate <=> dUMP + Shikimate

96733. R87275
   dUMP + Geraniol <=> Deoxyuridine + Polyprenyl phosphate

96734. R87287
   dUMP + N-((R)-Pantothenoyl)-L-cysteine <=> Deoxyuridine + (R)-4'-Phosphopantothenoyl-L-cysteine

96735. R85558
   D-Fructose 1,6-bisphosphate + N-((R)-Pantothenoyl)-L-cysteine <=> D-Fructose 1-phosphate + (R)-4'-Phosphopantothenoyl-L-cysteine

96736. R85812
   dAMP + N-((R)-Pantothenoyl)-L-cysteine <=> Deoxyadenosine + (R)-4'-Phosphopantothenoyl-L-cysteine

96737. R89850
   Sedoheptulose 1,7-bisphosphate + N-((R)-Pantothenoyl)-L-cysteine <=> (R)-4'-Phosphopantothenoyl-L-cysteine + Sedoheptulose 1-phosphate

96738. R89851
   Sedoheptulose 1,7-bisphosphate + N-((R)-Pantothenoyl)-L-cysteine <=> (R)-4'-Phosphopantothenoyl-L-cysteine + Sedoheptulose 7-phosphate

96739. R94397
   D-Mannitol 1-phosphate + N-((R)-Pantothenoyl)-L-cysteine <=> Mannitol + (R)-4'-Phosphopantothenoyl-L-cysteine

96740. R94497
   Xanthosine 5'-phosphate + N-((R)-Pantothenoyl)-L-cysteine <=> Xanthosine + (R)-4'-Phosphopantothenoyl-L-cysteine

96741. R94457
   Xanthosine 5'-phosphate + Guanosine 3',5'-bis(diphosphate) <=> Xanthosine + Guanosine 3'-diphosphate 5'-triphosphate

96742. R94460
   Xanthosine 5'-phosphate + dUDP <=> dUTP + Xanthosine

96743. R94462
   Xanthosine 5'-phosphate + Galactose <=> Xanthosine + Aldohexose 6-phosphate

96744. R94463
   Xanthosine 5'-phosphate + 4-Amino-5-hydroxymethyl-2-methylpyrimidine <=> Xanthosine + 4-Amino-2-methyl-5-phosphomethylpyrimidine

96745. R94464
   Xanthosine 5'-phosphate + Reduced riboflavin <=> Xanthosine + Reduced FMN|FMNH2|

96746. R94465
   Xanthosine 5'-phosphate + Dihydrostreptomycin <=> Xanthosine + Dihydrostreptomycin 3'alpha-phosphate

96747. R94466
   Xanthosine 5'-phosphate + Threonate <=> Xanthosine + 4-Phospho-D-erythronate

96748. R94467
   Xanthosine 5'-phosphate + Adenosine 2'-phosphate <=> Xanthosine + Adenosine 2',5'-bisphosphate

96749. R94468
   Xanthosine 5'-phosphate + Phytic acid <=> Xanthosine + 1-Diphosinositol pentakisphosphate

96750. R94469
   Xanthosine 5'-phosphate + 1-Acylglycerol <=> 1-Acyl-sn-glycerol 3-phosphate + Xanthosine

96751. R94472
   Xanthosine 5'-phosphate + 2-Deoxy-D-ribose 1-phosphate <=> Xanthosine + D-Ribose 1-diphosphate

96752. R94473
   Xanthosine 5'-phosphate + 2-Deoxy-D-ribose 1-phosphate <=> Xanthosine + 2-Deoxy-D-ribose 1,5-bisphosphate

96753. R94474
   Xanthosine 5'-phosphate + dCDP <=> dCTP + Xanthosine

96754. R94476
   Xanthosine 5'-phosphate + Sphinganine <=> Sphinganine 1-phosphate + Xanthosine

96755. R94478
   Xanthosine 5'-phosphate + L-Histidinol <=> L-Histidinol phosphate + Xanthosine

96756. R94479
   Xanthosine 5'-phosphate + L-Rhamnulose <=> L-Fuculose 1-phosphate + Xanthosine

96757. R94480
   Xanthosine 5'-phosphate + Pantothenate <=> Xanthosine + D-4'-Phosphopantothenate

96758. R94481
   Xanthosine 5'-phosphate + 3'-Deoxydihydrostreptomycin 6-phosphate <=> Xanthosine + 3'-Deoxydihydrostreptomycin 3'alpha,6-bisphosphate

96759. R94484
   Xanthosine 5'-phosphate + Destomysin <=> Xanthosine + 7''-O-Phosphohygromycin

96760. R94486
   Xanthosine 5'-phosphate + Geraniol <=> Polyprenyl phosphate + Xanthosine

96761. R94487
   Xanthosine 5'-phosphate + Viomycin <=> Xanthosine + O-Phosphoviomycin

96762. R94488
   Xanthosine 5'-phosphate + Deoxyribose <=> 2-Deoxy-D-ribose 5-phosphate + Xanthosine

96763. R94489
   Xanthosine 5'-phosphate + Phytol <=> Xanthosine + Phytyl phosphate

96764. R94490
   Xanthosine 5'-phosphate + Salicin <=> Xanthosine + Salicin 6-phosphate

96765. R94491
   Xanthosine 5'-phosphate + Sorbose <=> Xanthosine + Sorbose 1-phosphate

96766. R94492
   Xanthosine 5'-phosphate + 1-Alkyl-sn-glycerol <=> Xanthosine + 1-Alkyl-sn-glycero-3-phosphate

96767. R94493
   Xanthosine 5'-phosphate + D-Erythrulose <=> Xanthosine + Erythrulose 1-phosphate

96768. R94494
   Xanthosine 5'-phosphate + D-Erythrulose <=> Xanthosine + D-Erythrulose 4-phosphate

96769. R94498
   Xanthosine 5'-phosphate + Nebularine <=> Xanthosine + Purine mononucleotide

96770. R94499
   Xanthosine 5'-phosphate + 2-Carboxy-D-arabinitol <=> Xanthosine + 2-Carboxy-D-arabinitol 1-phosphate

96771. R94501
   Xanthosine 5'-phosphate + (5')ppPur-mRNA <=> Xanthosine + 5'-Triphospho-[mRNA]

96772. R94502
   Xanthosine 5'-phosphate + 2-Acylglycerol <=> Xanthosine + 2-Acyl-sn-glycerol 3-phosphate

96773. R94504
   Xanthosine 5'-phosphate + N-Acetylmuramate <=> Xanthosine + N-Acetylmuramic acid 6-phosphate

96774. R94026
   N-Acyl-D-mannosamine + N-Acetylmuramic acid 6-phosphate <=> N-Acyl-D-mannosamine 6-phosphate + N-Acetylmuramate

96775. R94854
   beta-D-Fructose 2,6-bisphosphate + N-Acetylmuramate <=> beta-D-Fructose 2-phosphate + N-Acetylmuramic acid 6-phosphate

96776. R94937
   2-Deoxy-D-ribose 1-phosphate + N-Acetylmuramic acid 6-phosphate <=> N-Acetylmuramate + D-Ribose 1-diphosphate

96777. R94938
   2-Deoxy-D-ribose 1-phosphate + N-Acetylmuramic acid 6-phosphate <=> N-Acetylmuramate + 2-Deoxy-D-ribose 1,5-bisphosphate

96778. R95351
   2-Deoxy-D-ribose 5-phosphate + N-Acetylmuramate <=> Deoxyribose + N-Acetylmuramic acid 6-phosphate

96779. R95512
   Deoxynucleoside 3'-phosphate + N-Acetylmuramate <=> Deoxynucleoside + N-Acetylmuramic acid 6-phosphate

96780. R95659
   1-Acyl-sn-glycerol 3-phosphate + N-Acetylmuramate <=> 1-Acylglycerol + N-Acetylmuramic acid 6-phosphate

96781. R95881
   alpha,alpha'-Trehalose 6-phosphate + N-Acetylmuramate <=> alpha,alpha-Trehalose + N-Acetylmuramic acid 6-phosphate

96782. R96118
   dCDP + N-Acetylmuramic acid 6-phosphate <=> dCTP + N-Acetylmuramate

96783. R96659
   Sphinganine + N-Acetylmuramic acid 6-phosphate <=> Sphinganine 1-phosphate + N-Acetylmuramate

96784. R96987
   Tropomyosin + N-Acetylmuramic acid 6-phosphate <=> [Acetyl-CoA carboxylase] phosphate + N-Acetylmuramate

96785. R96973
   Tropomyosin + (9S,10S)-10-Hydroxy-9-(phosphonooxy)octadecanoate <=> [Acetyl-CoA carboxylase] phosphate + (9R,10R)-Dihydroxyoctadecanoic acid

96786. R96984
   Tropomyosin + (10S)-Juvenile hormone III diol phosphate <=> [Acetyl-CoA carboxylase] phosphate + (10S)-Juvenile hormone III diol

96787. R96988
   Tropomyosin + 2-O-(6-Phospho-alpha-mannosyl)-D-glycerate <=> [Acetyl-CoA carboxylase] phosphate + 2(alpha-D-Mannosyl)-D-glycerate

96788. R97020
   Tropomyosin + 4-O-Phosphohygromycin B <=> [Acetyl-CoA carboxylase] phosphate + Destomysin

96789. R97023
   Tropomyosin + 4-O-Phospho-alpha-Kdo-(2->6)-lipid IVA <=> [Acetyl-CoA carboxylase] phosphate + 3-Deoxy-D-manno-octulosonyl-lipid IV(A)

96790. R97024
   Tropomyosin + 2,3-Bis-(O-phytanyl)-sn-glycerol 1-phosphate <=> [Acetyl-CoA carboxylase] phosphate + 2,3-Di-O-phytanyl-sn-glycerol

96791. R94775
   beta-D-Fructose 2,6-bisphosphate + 2,3-Di-O-phytanyl-sn-glycerol <=> beta-D-Fructose 2-phosphate + 2,3-Bis-(O-phytanyl)-sn-glycerol 1-phosphate

96792. R94949
   2-Deoxy-D-ribose 1-phosphate + 2,3-Bis-(O-phytanyl)-sn-glycerol 1-phosphate <=> D-Ribose 1-diphosphate + 2,3-Di-O-phytanyl-sn-glycerol

96793. R94950
   2-Deoxy-D-ribose 1-phosphate + 2,3-Bis-(O-phytanyl)-sn-glycerol 1-phosphate <=> 2-Deoxy-D-ribose 1,5-bisphosphate + 2,3-Di-O-phytanyl-sn-glycerol

96794. R95275
   2-Deoxy-D-ribose 5-phosphate + 2,3-Di-O-phytanyl-sn-glycerol <=> Deoxyribose + 2,3-Bis-(O-phytanyl)-sn-glycerol 1-phosphate

96795. R94076
   N-Acyl-D-mannosamine + 2-Deoxy-D-ribose 5-phosphate <=> N-Acyl-D-mannosamine 6-phosphate + Deoxyribose

96796. R94642
   Xanthosine 5'-phosphate + 2-Deoxy-D-ribose 5-phosphate <=> XDP + Deoxyribose

96797. R94632
   Xanthosine 5'-phosphate + 1D-myo-Inositol 1,3,4,5,6-pentakisphosphate <=> 1D-myo-Inositol 1,3,4,5-tetrakisphosphate + XDP

96798. R92825
   beta-D-Galactoside + 1D-myo-Inositol 1,3,4,5,6-pentakisphosphate <=> 1D-myo-Inositol 1,3,4,5-tetrakisphosphate + 6-Phospho-beta-D-galactoside

96799. R93287
   Deoxyribonucleotide + 1D-myo-Inositol 1,3,4,5,6-pentakisphosphate <=> 1D-myo-Inositol 1,3,4,5-tetrakisphosphate + Deoxynucleoside diphosphate

96800. R94066
   N-Acyl-D-mannosamine + 1D-myo-Inositol 1,3,4,5,6-pentakisphosphate <=> N-Acyl-D-mannosamine 6-phosphate + 1D-myo-Inositol 1,3,4,5-tetrakisphosphate

96801. R94083
   N-Acyl-D-mannosamine + 1D-myo-Inositol 1,3,4,5-tetrakisphosphate <=> N-Acyl-D-mannosamine 6-phosphate + 1D-myo-Inositol 1,3,4-trisphosphate

96802. R93313
   Deoxyribonucleotide + 1D-myo-Inositol 1,3,4-trisphosphate <=> Deoxynucleoside diphosphate + D-myo-Inositol 3,4-bisphosphate

96803. R93266
   Deoxyribonucleotide + D-Arabinose 5-phosphate <=> Deoxynucleoside diphosphate + L-Arabinose

96804. R93267
   Deoxyribonucleotide + Sphinganine 1-phosphate <=> Sphinganine + Deoxynucleoside diphosphate

96805. R93268
   Deoxyribonucleotide + Streptidine 6-phosphate <=> Streptidine + Deoxynucleoside diphosphate

96806. R93269
   Deoxyribonucleotide + Streptomycin 6-phosphate <=> Streptomycin + Deoxynucleoside diphosphate

96807. R93272
   Deoxyribonucleotide + 1-Guanidino-1-deoxy-scyllo-inositol 4-phosphate <=> Deoxynucleoside diphosphate + 1-Guanidino-1-deoxy-scyllo-inositol

96808. R93274
   Deoxyribonucleotide + Dihydrostreptomycin 6-phosphate <=> Dihydrostreptomycin + Deoxynucleoside diphosphate

96809. R93276
   Deoxyribonucleotide + alpha-D-Glucose 1,6-bisphosphate <=> D-Glucose 6-phosphate + Deoxynucleoside diphosphate

96810. R93281
   Deoxyribonucleotide + O-Phospho-L-serine <=> L-Serine + Deoxynucleoside diphosphate

96811. R93288
   Deoxyribonucleotide + 1D-myo-Inositol 1,3,4,5,6-pentakisphosphate <=> Deoxynucleoside diphosphate + 1D-myo-Inositol 1,3,4,6-tetrakisphosphate

96812. R93289
   Deoxyribonucleotide + 1D-myo-Inositol 1,3,4,5,6-pentakisphosphate <=> Deoxynucleoside diphosphate + 1D-myo-Inositol 3,4,5,6-tetrakisphosphate

96813. R93294
   Deoxyribonucleotide + Phytic acid <=> 1D-myo-Inositol 1,3,4,5,6-pentakisphosphate + Deoxynucleoside diphosphate

96814. R91485
   Deoxyuridine + Phytic acid <=> dUMP + 1D-myo-Inositol 1,3,4,5,6-pentakisphosphate

96815. R91619
   Pyridoxamine + 1D-myo-Inositol 1,3,4,5,6-pentakisphosphate <=> Pyridoxamine phosphate + 1D-myo-Inositol 3,4,5,6-tetrakisphosphate

96816. R91795
   Deoxyadenosine + 1D-myo-Inositol 1,3,4,5,6-pentakisphosphate <=> dAMP + 1D-myo-Inositol 3,4,5,6-tetrakisphosphate

96817. R85800
   dAMP + Geraniol <=> Deoxyadenosine + Polyprenyl phosphate

96818. R85814
   dAMP + 2-Carboxy-D-arabinitol <=> Deoxyadenosine + 2-Carboxy-D-arabinitol 1-phosphate

96819. R85560
   D-Fructose 1,6-bisphosphate + 2-Carboxy-D-arabinitol <=> D-Fructose 1-phosphate + 2-Carboxy-D-arabinitol 1-phosphate

96820. R87289
   dUMP + 2-Carboxy-D-arabinitol <=> Deoxyuridine + 2-Carboxy-D-arabinitol 1-phosphate

96821. R89854
   Sedoheptulose 1,7-bisphosphate + 2-Carboxy-D-arabinitol <=> 2-Carboxy-D-arabinitol 1-phosphate + Sedoheptulose 1-phosphate

96822. R89855
   Sedoheptulose 1,7-bisphosphate + 2-Carboxy-D-arabinitol <=> 2-Carboxy-D-arabinitol 1-phosphate + Sedoheptulose 7-phosphate

96823. R94398
   D-Mannitol 1-phosphate + 2-Carboxy-D-arabinitol <=> Mannitol + 2-Carboxy-D-arabinitol 1-phosphate

96824. R94849
   beta-D-Fructose 2,6-bisphosphate + 2-Carboxy-D-arabinitol <=> beta-D-Fructose 2-phosphate + 2-Carboxy-D-arabinitol 1-phosphate

96825. R91627
   Pyridoxamine + beta-D-Fructose 2,6-bisphosphate <=> Pyridoxamine phosphate + beta-D-Fructose 2-phosphate

96826. R92323
   2-Deoxy-D-glucose + beta-D-Fructose 2,6-bisphosphate <=> beta-D-Fructose 2-phosphate + 2-Deoxy-D-glucose 6-phosphate

96827. R92836
   beta-D-Galactoside + beta-D-Fructose 2,6-bisphosphate <=> beta-D-Fructose 2-phosphate + 6-Phospho-beta-D-galactoside

96828. R93160
   Deoxyribonucleotide + beta-D-Fructose 2-phosphate <=> beta-D-Fructose 2,6-bisphosphate + Deoxynucleoside

96829. R93153
   Deoxyribonucleotide + 2-Acylglycerol <=> Deoxynucleoside + 2-Acyl-sn-glycerol 3-phosphate

96830. R93156
   Deoxyribonucleotide + Decaprenol phosphate <=> Deoxynucleoside + di-trans,poly-cis-Decaprenyl diphosphate

96831. R93159
   Deoxyribonucleotide + 1-Alkyl-2-acylglycerol <=> Deoxynucleoside + 2-Acyl-1-alkyl-sn-glycero-3-phosphate

96832. R93163
   Deoxyribonucleotide + 1-Alkenyl-2-acylglycerol <=> Deoxynucleoside + 2-Acyl-1-(1-alkenyl)-sn-glycero-3-phosphate

96833. R91244
   Erythritol + 2-Acyl-1-(1-alkenyl)-sn-glycero-3-phosphate <=> 1-Alkenyl-2-acylglycerol + D-Erythritol 4-phosphate

96834. R91443
   (R)-Pantoate + 2-Acyl-1-(1-alkenyl)-sn-glycero-3-phosphate <=> 1-Alkenyl-2-acylglycerol + (R)-4-Phosphopantoate

96835. R91414
   (R)-Pantoate + N1-(5-Phospho-alpha-D-ribosyl)-5,6-dimethylbenzimidazole <=> alpha-Ribazole + (R)-4-Phosphopantoate

96836. R91416
   (R)-Pantoate + 2-Acyl-1-alkyl-sn-glycero-3-phosphate <=> 1-Alkyl-2-acylglycerol + (R)-4-Phosphopantoate

96837. R91417
   (R)-Pantoate + Purine mononucleotide <=> Nebularine + (R)-4-Phosphopantoate

96838. R91220
   Erythritol + Purine mononucleotide <=> Nebularine + D-Erythritol 4-phosphate

96839. R91723
   Pyridoxamine + Purine mononucleotide <=> Pyridoxamine phosphate + Nebularine

96840. R92231
   Propane-1,2-diol + Purine mononucleotide <=> Nebularine + Propane-1,2-diol 1-phosphate

96841. R92411
   2-Deoxy-D-glucose + Purine mononucleotide <=> Nebularine + 2-Deoxy-D-glucose 6-phosphate

96842. R92984
   beta-D-Galactoside + Purine mononucleotide <=> Nebularine + 6-Phospho-beta-D-galactoside

96843. R93399
   Deoxyribonucleotide + Purine mononucleotide <=> Nebularine + Deoxynucleoside diphosphate

96844. R93637
   3-Dehydro-L-gulonate + Purine mononucleotide <=> Nebularine + 3-Dehydro-L-gulonate 6-phosphate

96845. R93622
   3-Dehydro-L-gulonate + Dihydroneopterin phosphate <=> 2-Amino-4-hydroxy-6-(D-erythro-1,2,3-trihydroxypropyl)-7,8-dihydropteridine + 3-Dehydro-L-gulonate 6-phosphate

96846. R93623
   3-Dehydro-L-gulonate + Coenzyme B <=> 3-Dehydro-L-gulonate 6-phosphate + 7-Mercaptoheptanoylthreonine

96847. R93624
   3-Dehydro-L-gulonate + 1-Phosphatidyl-D-myo-inositol 4,5-bisphosphate <=> 1-Phosphatidyl-1D-myo-inositol 4-phosphate + 3-Dehydro-L-gulonate 6-phosphate

96848. R92953
   beta-D-Galactoside + 1-Phosphatidyl-D-myo-inositol 4,5-bisphosphate <=> 1-Phosphatidyl-1D-myo-inositol 4-phosphate + 6-Phospho-beta-D-galactoside

96849. R93385
   Deoxyribonucleotide + 1-Phosphatidyl-D-myo-inositol 4,5-bisphosphate <=> 1-Phosphatidyl-1D-myo-inositol 4-phosphate + Deoxynucleoside diphosphate

96850. R94148
   N-Acyl-D-mannosamine + 1-Phosphatidyl-D-myo-inositol 4,5-bisphosphate <=> N-Acyl-D-mannosamine 6-phosphate + 1-Phosphatidyl-1D-myo-inositol 4-phosphate

96851. R94730
   Xanthosine 5'-phosphate + 1-Phosphatidyl-D-myo-inositol 4,5-bisphosphate <=> 1-Phosphatidyl-1D-myo-inositol 4-phosphate + XDP

96852. R95193
   2-Deoxy-D-ribose 1-phosphate + 1-Phosphatidyl-D-myo-inositol 4,5-bisphosphate <=> 1-Phosphatidyl-1D-myo-inositol 4-phosphate + D-Ribose 1-diphosphate

96853. R95195
   2-Deoxy-D-ribose 1-phosphate + 1-Phosphatidyl-D-myo-inositol 4,5-bisphosphate <=> 1-Phosphatidyl-1D-myo-inositol 4-phosphate + 2-Deoxy-D-ribose 1,5-bisphosphate

96854. R96251
   dCDP + 1-Phosphatidyl-D-myo-inositol 4,5-bisphosphate <=> dCTP + 1-Phosphatidyl-1D-myo-inositol 4-phosphate

96855. R96429
   Nucleoside + 1-Phosphatidyl-D-myo-inositol 4,5-bisphosphate <=> 5'-Phosphomononucleotide + 1-Phosphatidyl-1D-myo-inositol 4-phosphate

96856. R96857
   Sphinganine + 1-Phosphatidyl-D-myo-inositol 4,5-bisphosphate <=> Sphinganine 1-phosphate + 1-Phosphatidyl-1D-myo-inositol 4-phosphate

96857. R97227
   Tropomyosin + 1-Phosphatidyl-D-myo-inositol 4,5-bisphosphate <=> [Acetyl-CoA carboxylase] phosphate + 1-Phosphatidyl-1D-myo-inositol 4-phosphate

96858. R97026
   Tropomyosin + 1-O-(2-Acetamido-2-deoxy-alpha-D-glucopyranosyl)-1D-myo-inositol 3-phosphate <=> [Acetyl-CoA carboxylase] phosphate + 1-O-[2-(Acetylamino)-2-deoxy-alpha-D-glucopyranosyl]-D-myo-Inositol

96859. R97034
   Tropomyosin + 3-Dehydro-D-glucose 6-phosphate <=> [Acetyl-CoA carboxylase] phosphate + 3-Keto-beta-D-galactose

96860. R97035
   Tropomyosin + Phospho-anandamide <=> [Acetyl-CoA carboxylase] phosphate + Anandamide

96861. R97043
   Tropomyosin + alpha-Maltose 1-phosphate <=> Cellobiose + [Acetyl-CoA carboxylase] phosphate

96862. R97044
   Tropomyosin + UDP-N-acetyl-alpha-D-glucosamine 3'-phosphate <=> UDP-N-acetyl-alpha-D-glucosamine|UDP-N-acetyl-D-glucosamine|UDP-N-acetylglucosamine| + [Acetyl-CoA carboxylase] phosphate

96863. R97045
   Tropomyosin + trans,octacis-Decaprenylphospho-beta-D-ribofuranose 5-phosphate <=> [Acetyl-CoA carboxylase] phosphate + trans,octacis-Decaprenylphospho-beta-D-ribofuranose

96864. R97055
   Tropomyosin + 3-O-Phospho-alpha-D-Man-(1->2)-alpha-D-Man-(1->2)-alpha-D-Man-(1->3)-alpha-D-Man-(1->3)-[alpha-D-Man-(1->2)-alpha-D-Man-(1->2)-alpha-D-Man-(1->3)-alpha-D-Man-(1->3)]n-alpha-D-Man-(1->3)-alpha-D-Man-(1->3)-alpha-D-GlcNAc-diphospho-ditrans,octacis-undecaprenol <=> [Acetyl-CoA carboxylase] phosphate + alpha-D-Man-(1->2)-alpha-D-Man-(1->2)-alpha-D-Man-(1->3)-alpha-D-Man-(1->3)-[alpha-D-Man-(1->2)-alpha-D-Man-(1->2)-alpha-D-Man-(1->3)-alpha-D-Man-(1->3)]n-alpha-D-Man-(1->3)-alpha-D-Man-(1->3)-alpha-D-GlcNAc-diphospho-ditrans,octacis-undecaprenol

96865. R97056
   Tropomyosin + 6-Phospho-D-glucosaminate <=> [Acetyl-CoA carboxylase] phosphate + 2-Amino-2-deoxy-D-gluconate

96866. R97069
   Tropomyosin + alpha-D-Sedoheptulopyranose 7-phosphate <=> [Acetyl-CoA carboxylase] phosphate + Sedoheptulose

96867. R97070
   Tropomyosin + (4S)-4-Hydroxy-5-phosphonooxypentane-2,3-dione <=> [Acetyl-CoA carboxylase] phosphate + (4S)-4,5-Dihydroxypentan-2,3-dione

96868. R97071
   Tropomyosin + Glucoselysine-6-phosphate <=> [Acetyl-CoA carboxylase] phosphate + Glucoselysine

96869. R97072
   Tropomyosin + 3'-AMP <=> Adenosine + [Acetyl-CoA carboxylase] phosphate

96870. R97073
   Tropomyosin + 3'-UMP <=> Uridine + [Acetyl-CoA carboxylase] phosphate

96871. R97078
   Tropomyosin + Nicotinate D-ribonucleotide <=> [Acetyl-CoA carboxylase] phosphate + Nicotinate D-ribonucleoside

96872. R97081
   Tropomyosin + L-Fuculose 1-phosphate <=> L-Rhamnulose + [Acetyl-CoA carboxylase] phosphate

96873. R97082
   Tropomyosin + L-Histidinol phosphate <=> L-Histidinol + [Acetyl-CoA carboxylase] phosphate

96874. R97083
   Tropomyosin + D-Arabinose 5-phosphate <=> [Acetyl-CoA carboxylase] phosphate + L-Arabinose

96875. R97084
   Tropomyosin + Streptidine 6-phosphate <=> Streptidine + [Acetyl-CoA carboxylase] phosphate

96876. R97085
   Tropomyosin + Streptomycin 6-phosphate <=> Streptomycin + [Acetyl-CoA carboxylase] phosphate

96877. R97088
   Tropomyosin + 1-Guanidino-1-deoxy-scyllo-inositol 4-phosphate <=> [Acetyl-CoA carboxylase] phosphate + 1-Guanidino-1-deoxy-scyllo-inositol

96878. R97090
   Tropomyosin + Dihydrostreptomycin 6-phosphate <=> Dihydrostreptomycin + [Acetyl-CoA carboxylase] phosphate

96879. R97091
   Tropomyosin + alpha-D-Glucose 1,6-bisphosphate <=> D-Glucose 6-phosphate + [Acetyl-CoA carboxylase] phosphate

96880. R97092
   Tropomyosin + 2,3-Bisphospho-D-glycerate <=> 3-Phospho-D-glycerate + [Acetyl-CoA carboxylase] phosphate

96881. R97094
   Tropomyosin + Dihydrostreptomycin 3'alpha,6-bisphosphate <=> [Acetyl-CoA carboxylase] phosphate + Dihydrostreptomycin 3'alpha-phosphate

96882. R97096
   Tropomyosin + 1D-myo-Inositol 1,3,4,5,6-pentakisphosphate <=> [Acetyl-CoA carboxylase] phosphate + 1D-myo-Inositol 1,3,4,5-tetrakisphosphate

96883. R97097
   Tropomyosin + 1D-myo-Inositol 1,3,4,5,6-pentakisphosphate <=> [Acetyl-CoA carboxylase] phosphate + 1D-myo-Inositol 1,3,4,6-tetrakisphosphate

96884. R97098
   Tropomyosin + 1D-myo-Inositol 1,3,4,5,6-pentakisphosphate <=> [Acetyl-CoA carboxylase] phosphate + 1D-myo-Inositol 3,4,5,6-tetrakisphosphate

96885. R97101
   Tropomyosin + Myosin heavy-chain phosphate <=> [Acetyl-CoA carboxylase] phosphate + Myosin heavy chain

96886. R97103
   Tropomyosin + 1D-myo-Inositol 3,4,5,6-tetrakisphosphate <=> 1D-myo-Inositol 1,3,4-trisphosphate + [Acetyl-CoA carboxylase] phosphate

96887. R93382
   Deoxyribonucleotide + 1D-myo-Inositol 1,3,4,6-tetrakisphosphate <=> 1D-myo-Inositol 1,3,4-trisphosphate + Deoxynucleoside diphosphate

96888. R94070
   N-Acyl-D-mannosamine + 1D-myo-Inositol 3,4,5,6-tetrakisphosphate <=> N-Acyl-D-mannosamine 6-phosphate + 1D-myo-Inositol 1,3,4-trisphosphate

96889. R94086
   N-Acyl-D-mannosamine + 1D-myo-Inositol 1,3,4-trisphosphate <=> N-Acyl-D-mannosamine 6-phosphate + D-myo-Inositol 1,3-bisphosphate

96890. R94656
   Xanthosine 5'-phosphate + 1D-myo-Inositol 1,3,4-trisphosphate <=> XDP + D-myo-Inositol 1,3-bisphosphate

96891. R94633
   Xanthosine 5'-phosphate + 1D-myo-Inositol 1,3,4,5,6-pentakisphosphate <=> XDP + 1D-myo-Inositol 1,3,4,6-tetrakisphosphate

96892. R94634
   Xanthosine 5'-phosphate + 1D-myo-Inositol 1,3,4,5,6-pentakisphosphate <=> XDP + 1D-myo-Inositol 3,4,5,6-tetrakisphosphate

96893. R94636
   Xanthosine 5'-phosphate + Myosin heavy-chain phosphate <=> XDP + Myosin heavy chain

96894. R94637
   Xanthosine 5'-phosphate + 1D-myo-Inositol 3,4,5,6-tetrakisphosphate <=> 1D-myo-Inositol 1,3,4-trisphosphate + XDP

96895. R94087
   N-Acyl-D-mannosamine + 1D-myo-Inositol 1,3,4-trisphosphate <=> N-Acyl-D-mannosamine 6-phosphate + D-myo-Inositol 3,4-bisphosphate

96896. R94657
   Xanthosine 5'-phosphate + 1D-myo-Inositol 1,3,4-trisphosphate <=> XDP + D-myo-Inositol 3,4-bisphosphate

96897. R94638
   Xanthosine 5'-phosphate + Adenosine 2'-phosphate <=> Adenosine + XDP

96898. R94639
   Xanthosine 5'-phosphate + Phytic acid <=> 1D-myo-Inositol 1,3,4,5,6-pentakisphosphate + XDP

96899. R91624
   Pyridoxamine + Phytic acid <=> Pyridoxamine phosphate + 1D-myo-Inositol 1,3,4,5,6-pentakisphosphate

96900. R91799
   Deoxyadenosine + Phytic acid <=> dAMP + 1D-myo-Inositol 1,3,4,5,6-pentakisphosphate

96901. R91858
   Deoxyadenosine + 1-Diphosinositol pentakisphosphate <=> dADP + 1D-myo-Inositol 1,3,4,5,6-pentakisphosphate

96902. R92315
   2-Deoxy-D-glucose + 1D-myo-Inositol 1,3,4,5,6-pentakisphosphate <=> 1D-myo-Inositol 1,3,4,6-tetrakisphosphate + 2-Deoxy-D-glucose 6-phosphate

96903. R92826
   beta-D-Galactoside + 1D-myo-Inositol 1,3,4,5,6-pentakisphosphate <=> 6-Phospho-beta-D-galactoside + 1D-myo-Inositol 1,3,4,6-tetrakisphosphate

96904. R92793
   beta-D-Galactoside + (4S)-4-Hydroxy-5-phosphonooxypentane-2,3-dione <=> 6-Phospho-beta-D-galactoside + (4S)-4,5-Dihydroxypentan-2,3-dione

96905. R92807
   beta-D-Galactoside + L-Fuculose 1-phosphate <=> L-Rhamnulose + 6-Phospho-beta-D-galactoside

96906. R92808
   beta-D-Galactoside + L-Histidinol phosphate <=> L-Histidinol + 6-Phospho-beta-D-galactoside

96907. R92809
   beta-D-Galactoside + D-Arabinose 5-phosphate <=> 6-Phospho-beta-D-galactoside + L-Arabinose

96908. R92810
   beta-D-Galactoside + Sphinganine 1-phosphate <=> Sphinganine + 6-Phospho-beta-D-galactoside

96909. R92811
   beta-D-Galactoside + Streptidine 6-phosphate <=> Streptidine + 6-Phospho-beta-D-galactoside

96910. R92812
   beta-D-Galactoside + Streptomycin 6-phosphate <=> Streptomycin + 6-Phospho-beta-D-galactoside

96911. R92816
   beta-D-Galactoside + 1-Guanidino-1-deoxy-scyllo-inositol 4-phosphate <=> 6-Phospho-beta-D-galactoside + 1-Guanidino-1-deoxy-scyllo-inositol

96912. R92818
   beta-D-Galactoside + Dihydrostreptomycin 6-phosphate <=> Dihydrostreptomycin + 6-Phospho-beta-D-galactoside

96913. R92819
   beta-D-Galactoside + alpha-D-Glucose 1,6-bisphosphate <=> D-Glucose 6-phosphate + 6-Phospho-beta-D-galactoside

96914. R92827
   beta-D-Galactoside + 1D-myo-Inositol 1,3,4,5,6-pentakisphosphate <=> 6-Phospho-beta-D-galactoside + 1D-myo-Inositol 3,4,5,6-tetrakisphosphate

96915. R92832
   beta-D-Galactoside + Phytic acid <=> 1D-myo-Inositol 1,3,4,5,6-pentakisphosphate + 6-Phospho-beta-D-galactoside

96916. R92316
   2-Deoxy-D-glucose + 1D-myo-Inositol 1,3,4,5,6-pentakisphosphate <=> 1D-myo-Inositol 3,4,5,6-tetrakisphosphate + 2-Deoxy-D-glucose 6-phosphate

96917. R94068
   N-Acyl-D-mannosamine + 1D-myo-Inositol 1,3,4,5,6-pentakisphosphate <=> N-Acyl-D-mannosamine 6-phosphate + 1D-myo-Inositol 3,4,5,6-tetrakisphosphate

96918. R95025
   2-Deoxy-D-ribose 1-phosphate + 1D-myo-Inositol 1,3,4,5,6-pentakisphosphate <=> 1D-myo-Inositol 3,4,5,6-tetrakisphosphate + D-Ribose 1-diphosphate

96919. R95028
   2-Deoxy-D-ribose 1-phosphate + 1D-myo-Inositol 1,3,4,5,6-pentakisphosphate <=> 2-Deoxy-D-ribose 1,5-bisphosphate + 1D-myo-Inositol 3,4,5,6-tetrakisphosphate

96920. R91702
   Pyridoxamine + 2-Deoxy-D-ribose 1,5-bisphosphate <=> Pyridoxamine phosphate + 2-Deoxy-D-ribose 1-phosphate

96921. R91596
   Pyridoxamine + Sucrose 6'-phosphate <=> Sucrose + Pyridoxamine phosphate

96922. R91597
   Pyridoxamine + L-Fuculose 1-phosphate <=> Pyridoxamine phosphate + L-Rhamnulose

96923. R91598
   Pyridoxamine + L-Histidinol phosphate <=> Pyridoxamine phosphate + L-Histidinol

96924. R91599
   Pyridoxamine + O-Phospho-L-homoserine <=> L-Homoserine + Pyridoxamine phosphate

96925. R82736
   L-Homoserine + 5-Fluorodeoxyuridine monophosphate <=> O-Phospho-L-homoserine + 5-Fluorodeoxyuridine

96926. R85622
   D-Fructose 1,6-bisphosphate + 5-Fluorodeoxyuridine <=> D-Fructose 1-phosphate + 5-Fluorodeoxyuridine monophosphate

96927. R85876
   dAMP + 5-Fluorodeoxyuridine <=> Deoxyadenosine + 5-Fluorodeoxyuridine monophosphate

96928. R87351
   dUMP + 5-Fluorodeoxyuridine <=> Deoxyuridine + 5-Fluorodeoxyuridine monophosphate

96929. R87959
   Thiamine + 5-Fluorodeoxyuridine monophosphate <=> Thiamin monophosphate + 5-Fluorodeoxyuridine

96930. R88156
   Xylitol + 5-Fluorodeoxyuridine monophosphate <=> D-Ribitol 5-phosphate + 5-Fluorodeoxyuridine

96931. R88042
   Xylitol + Phospho-anandamide <=> D-Ribitol 5-phosphate + Anandamide

96932. R87349
   dUMP + Anandamide <=> Deoxyuridine + Phospho-anandamide

96933. R87814
   Thiamine + Phospho-anandamide <=> Thiamin monophosphate + Anandamide

96934. R89088
   (R)-Mevalonate + Phospho-anandamide <=> (R)-5-Phosphomevalonate + Anandamide

96935. R89971
   Sedoheptulose 1,7-bisphosphate + Anandamide <=> Sedoheptulose 1-phosphate + Phospho-anandamide

96936. R89972
   Sedoheptulose 1,7-bisphosphate + Anandamide <=> Sedoheptulose 7-phosphate + Phospho-anandamide

96937. R90571
   Nicotinamide D-ribonucleotide + Anandamide <=> Nicotinamide-beta-riboside + Phospho-anandamide

96938. R92279
   2-Deoxy-D-glucose + Phospho-anandamide <=> 2-Deoxy-D-glucose 6-phosphate + Anandamide

96939. R92264
   2-Deoxy-D-glucose + (9S,10S)-10-Hydroxy-9-(phosphonooxy)octadecanoate <=> 2-Deoxy-D-glucose 6-phosphate + (9R,10R)-Dihydroxyoctadecanoic acid

96940. R92271
   2-Deoxy-D-glucose + 2-O-(6-Phospho-alpha-mannosyl)-D-glycerate <=> 2-Deoxy-D-glucose 6-phosphate + 2(alpha-D-Mannosyl)-D-glycerate

96941. R92275
   2-Deoxy-D-glucose + 4-O-Phospho-alpha-Kdo-(2->6)-lipid IVA <=> 3-Deoxy-D-manno-octulosonyl-lipid IV(A) + 2-Deoxy-D-glucose 6-phosphate

96942. R91454
   Deoxyuridine + 4-O-Phospho-alpha-Kdo-(2->6)-lipid IVA <=> dUMP + 3-Deoxy-D-manno-octulosonyl-lipid IV(A)

96943. R87296
   dUMP + Decaprenol phosphate <=> Deoxyuridine + di-trans,poly-cis-Decaprenyl diphosphate

96944. R85567
   D-Fructose 1,6-bisphosphate + Decaprenol phosphate <=> D-Fructose 1-phosphate + di-trans,poly-cis-Decaprenyl diphosphate

96945. R85821
   dAMP + Decaprenol phosphate <=> Deoxyadenosine + di-trans,poly-cis-Decaprenyl diphosphate

96946. R89868
   Sedoheptulose 1,7-bisphosphate + Decaprenol phosphate <=> di-trans,poly-cis-Decaprenyl diphosphate + Sedoheptulose 1-phosphate

96947. R89869
   Sedoheptulose 1,7-bisphosphate + Decaprenol phosphate <=> di-trans,poly-cis-Decaprenyl diphosphate + Sedoheptulose 7-phosphate

96948. R94401
   D-Mannitol 1-phosphate + Decaprenol phosphate <=> Mannitol + di-trans,poly-cis-Decaprenyl diphosphate

96949. R94505
   Xanthosine 5'-phosphate + Decaprenol phosphate <=> Xanthosine + di-trans,poly-cis-Decaprenyl diphosphate

96950. R94506
   Xanthosine 5'-phosphate + N-Glycolyl-D-glucosamine <=> Xanthosine + N-Glycolyl-D-mannosamine 6-phosphate

96951. R94507
   Xanthosine 5'-phosphate + Pyrimidine nucleoside <=> Xanthosine + Pyrimidine 5'-nucleotide

96952. R94508
   Xanthosine 5'-phosphate + 1-Alkyl-2-acylglycerol <=> Xanthosine + 2-Acyl-1-alkyl-sn-glycero-3-phosphate

96953. R94509
   Xanthosine 5'-phosphate + beta-D-Fructose 2-phosphate <=> beta-D-Fructose 2,6-bisphosphate + Xanthosine

96954. R94510
   Xanthosine 5'-phosphate + Glycerophosphoglycerol <=> Xanthosine + (Glycerophosphate)n

96955. R94512
   Xanthosine 5'-phosphate + 1-Alkenyl-2-acylglycerol <=> Xanthosine + 2-Acyl-1-(1-alkenyl)-sn-glycero-3-phosphate

96956. R91749
   Pyridoxamine + 2-Acyl-1-(1-alkenyl)-sn-glycero-3-phosphate <=> Pyridoxamine phosphate + 1-Alkenyl-2-acylglycerol

96957. R92257
   Propane-1,2-diol + 2-Acyl-1-(1-alkenyl)-sn-glycero-3-phosphate <=> 1-Alkenyl-2-acylglycerol + Propane-1,2-diol 1-phosphate

96958. R92434
   2-Deoxy-D-glucose + 2-Acyl-1-(1-alkenyl)-sn-glycero-3-phosphate <=> 1-Alkenyl-2-acylglycerol + 2-Deoxy-D-glucose 6-phosphate

96959. R93062
   beta-D-Galactoside + 2-Acyl-1-(1-alkenyl)-sn-glycero-3-phosphate <=> 1-Alkenyl-2-acylglycerol + 6-Phospho-beta-D-galactoside

96960. R93426
   Deoxyribonucleotide + 2-Acyl-1-(1-alkenyl)-sn-glycero-3-phosphate <=> 1-Alkenyl-2-acylglycerol + Deoxynucleoside diphosphate

96961. R93660
   3-Dehydro-L-gulonate + 2-Acyl-1-(1-alkenyl)-sn-glycero-3-phosphate <=> 1-Alkenyl-2-acylglycerol + 3-Dehydro-L-gulonate 6-phosphate

96962. R93625
   3-Dehydro-L-gulonate + 1-Phosphatidyl-D-myo-inositol 4,5-bisphosphate <=> 1-Phosphatidyl-1D-myo-inositol 3-phosphate + 3-Dehydro-L-gulonate 6-phosphate

96963. R93626
   3-Dehydro-L-gulonate + 2-(alpha-D-Galactosyl)-sn-glycerol 3-phosphate <=> 2-(beta-D-Glucosyl)-sn-glycerol + 3-Dehydro-L-gulonate 6-phosphate

96964. R93627
   3-Dehydro-L-gulonate + 3'-Deoxydihydrostreptomycin 6,3''-bis-phosphate <=> 3'-Deoxydihydrostreptomycin 6-phosphate + 3-Dehydro-L-gulonate 6-phosphate

96965. R91536
   Deoxyuridine + 3'-Deoxydihydrostreptomycin 6,3''-bis-phosphate <=> dUMP + 3'-Deoxydihydrostreptomycin 6-phosphate

96966. R91635
   Pyridoxamine + 3'-Deoxydihydrostreptomycin 6-phosphate <=> Pyridoxamine phosphate + 3'-Deoxydihydrostreptomycin

96967. R91538
   Deoxyuridine + 3'-Deoxydihydrostreptomycin 3''-phosphate <=> dUMP + 3'-Deoxydihydrostreptomycin

96968. R91715
   Pyridoxamine + 3'-Deoxydihydrostreptomycin 3''-phosphate <=> Pyridoxamine phosphate + 3'-Deoxydihydrostreptomycin

96969. R91801
   Deoxyadenosine + 3'-Deoxydihydrostreptomycin 6-phosphate <=> dAMP + 3'-Deoxydihydrostreptomycin

96970. R91849
   Deoxyadenosine + 3'-Deoxydihydrostreptomycin 3''-phosphate <=> dAMP + 3'-Deoxydihydrostreptomycin

96971. R92143
   Propane-1,2-diol + 3'-Deoxydihydrostreptomycin 6-phosphate <=> 3'-Deoxydihydrostreptomycin + Propane-1,2-diol 1-phosphate

96972. R92223
   Propane-1,2-diol + 3'-Deoxydihydrostreptomycin 3''-phosphate <=> 3'-Deoxydihydrostreptomycin + Propane-1,2-diol 1-phosphate

96973. R92331
   2-Deoxy-D-glucose + 3'-Deoxydihydrostreptomycin 6-phosphate <=> 3'-Deoxydihydrostreptomycin + 2-Deoxy-D-glucose 6-phosphate

96974. R92403
   2-Deoxy-D-glucose + 3'-Deoxydihydrostreptomycin 3''-phosphate <=> 3'-Deoxydihydrostreptomycin + 2-Deoxy-D-glucose 6-phosphate

96975. R92848
   beta-D-Galactoside + 3'-Deoxydihydrostreptomycin 6-phosphate <=> 3'-Deoxydihydrostreptomycin + 6-Phospho-beta-D-galactoside

96976. R92960
   beta-D-Galactoside + 3'-Deoxydihydrostreptomycin 3''-phosphate <=> 3'-Deoxydihydrostreptomycin + 6-Phospho-beta-D-galactoside

96977. R93306
   Deoxyribonucleotide + 3'-Deoxydihydrostreptomycin 6-phosphate <=> 3'-Deoxydihydrostreptomycin + Deoxynucleoside diphosphate

96978. R93390
   Deoxyribonucleotide + 3'-Deoxydihydrostreptomycin 3''-phosphate <=> 3'-Deoxydihydrostreptomycin + Deoxynucleoside diphosphate

96979. R93629
   3-Dehydro-L-gulonate + 3'-Deoxydihydrostreptomycin 3''-phosphate <=> 3'-Deoxydihydrostreptomycin + 3-Dehydro-L-gulonate 6-phosphate

96980. R93628
   3-Dehydro-L-gulonate + 3'-Deoxydihydrostreptomycin 6,3''-bis-phosphate <=> 3'-Deoxydihydrostreptomycin 3''-phosphate + 3-Dehydro-L-gulonate 6-phosphate

96981. R93630
   3-Dehydro-L-gulonate + N6-(delta2-Isopentenyl)-adenosine 5'-monophosphate <=> 3-Dehydro-L-gulonate 6-phosphate + Isopentenyl adenosine

96982. R93631
   3-Dehydro-L-gulonate + 1-(5'-Phosphoribosyl)-5-amino-4-imidazolecarboxamide <=> Acadesine + 3-Dehydro-L-gulonate 6-phosphate

96983. R93632
   3-Dehydro-L-gulonate + alpha-D-Galactosyl-(1,1')-sn-glycerol 3-phosphate <=> 3-beta-D-Galactosyl-sn-glycerol + 3-Dehydro-L-gulonate 6-phosphate

96984. R93633
   3-Dehydro-L-gulonate + 3'-Deoxydihydrostreptomycin 3'alpha,6-bisphosphate <=> 3'-Deoxydihydrostreptomycin 6-phosphate + 3-Dehydro-L-gulonate 6-phosphate

96985. R91713
   Pyridoxamine + 3'-Deoxydihydrostreptomycin 6,3''-bis-phosphate <=> Pyridoxamine phosphate + 3'-Deoxydihydrostreptomycin 6-phosphate

96986. R91719
   Pyridoxamine + 3'-Deoxydihydrostreptomycin 3'alpha,6-bisphosphate <=> Pyridoxamine phosphate + 3'-Deoxydihydrostreptomycin 6-phosphate

96987. R91847
   Deoxyadenosine + 3'-Deoxydihydrostreptomycin 6,3''-bis-phosphate <=> dAMP + 3'-Deoxydihydrostreptomycin 6-phosphate

96988. R92221
   Propane-1,2-diol + 3'-Deoxydihydrostreptomycin 6,3''-bis-phosphate <=> 3'-Deoxydihydrostreptomycin 6-phosphate + Propane-1,2-diol 1-phosphate

96989. R92227
   Propane-1,2-diol + 3'-Deoxydihydrostreptomycin 3'alpha,6-bisphosphate <=> 3'-Deoxydihydrostreptomycin 6-phosphate + Propane-1,2-diol 1-phosphate

96990. R92401
   2-Deoxy-D-glucose + 3'-Deoxydihydrostreptomycin 6,3''-bis-phosphate <=> 3'-Deoxydihydrostreptomycin 6-phosphate + 2-Deoxy-D-glucose 6-phosphate

96991. R92407
   2-Deoxy-D-glucose + 3'-Deoxydihydrostreptomycin 3'alpha,6-bisphosphate <=> 3'-Deoxydihydrostreptomycin 6-phosphate + 2-Deoxy-D-glucose 6-phosphate

96992. R92958
   beta-D-Galactoside + 3'-Deoxydihydrostreptomycin 6,3''-bis-phosphate <=> 3'-Deoxydihydrostreptomycin 6-phosphate + 6-Phospho-beta-D-galactoside

96993. R92967
   beta-D-Galactoside + 3'-Deoxydihydrostreptomycin 3'alpha,6-bisphosphate <=> 3'-Deoxydihydrostreptomycin 6-phosphate + 6-Phospho-beta-D-galactoside

96994. R93388
   Deoxyribonucleotide + 3'-Deoxydihydrostreptomycin 6,3''-bis-phosphate <=> 3'-Deoxydihydrostreptomycin 6-phosphate + Deoxynucleoside diphosphate

96995. R93394
   Deoxyribonucleotide + 3'-Deoxydihydrostreptomycin 3'alpha,6-bisphosphate <=> 3'-Deoxydihydrostreptomycin 6-phosphate + Deoxynucleoside diphosphate